Glycine and Serine Metabolism in an organism or community that the file does not name
Subsystem of E_lenta (cdanielmachado/carveme_paper), a genome-scale metabolic model of an organism or community that the file does not name. It holds 7 reactions and 8 genes.
The model file names no subsystems; reactions are grouped by the subsystem or pathway that their identifiers have in BiGG, VMH, KEGG or MetaCyc, so a group may be only a fragment of its pathway.

1. D-serine dehydrogenase
   NADP+ + D-Serine <=> 2-Aminomalonate semialdehyde + H+ + NADPH  (cytosol)
   Genes: ACV55175_1

2. L-serine dehydrogenase, EC 1.1.1.276
   NADP+ + L-Serine <=> 2-Aminomalonate semialdehyde + H+ + NADPH  (cytosol)
   Genes: ACV55175_1

3. Glycerate kinase, EC 2.7.1.31
   ATP + (R)-Glycerate => D-Glycerate 2-phosphate + ADP + H+  (cytosol)

4. Phosphoglycerate dehydrogenase, EC 1.1.1.95
   3-Phospho-D-glycerate + NAD+ => 3-Phosphohydroxypyruvate + H+ + NADH  (cytosol)
   Genes: ACV54937_1 or ACV55837_1 or ACV56654_1

5. Phosphoserine transaminase, EC 2.6.1.52
   3-Phosphohydroxypyruvate + L-Glutamate => 2-Oxoglutarate + O-Phospho-L-serine  (cytosol)
   Genes: ACV55293_1

6. Phosphoserine phosphatase (L-serine), EC 3.1.3.3
   H2O + O-Phospho-L-serine => Phosphate + L-Serine  (cytosol)
   Genes: ACV54116_1 or ACV55415_1

7. Glycine hydroxymethyltransferase, reversible, EC 2.1.2.1
   L-Serine + 5,6,7,8-Tetrahydrofolate <=> Glycine + H2O + 5,10-Methylenetetrahydrofolate  (cytosol)
   Genes: ACV55006_1

Genes: ACV55175_1, ACV55006_1, ACV54937_1, ACV55837_1, ACV56654_1, ACV55293_1, ACV54116_1, ACV55415_1